GCA_013009555.1 (dienerlab/2026_strain_course): gamma-hexachlorocyclohexane degradation
Organism: an organism or community that the file does not name
3 reactions and 1 gene.

1. 3-oxoadipate:NAD+ oxidoreductase, EC 1.3.1.32
   H+ + NADH + Maleylacetate → NAD + 3-Oxoadipate  (cytosol)
   Genes: CP046176_1_517
   KEGG R02988; MetaNetX MNXR107871

2. 3-oxoadipate:NADP+ oxidoreductase, EC 1.3.1.32
   H+ + NADPH + Maleylacetate → NADP + 3-Oxoadipate  (cytosol)
   Genes: CP046176_1_517
   KEGG R02989; MetaNetX MNXR107872

3. maleylacetate reductase, EC 1.3.1.32
   H+ + NADH + 5-Methylmaleylacetate → NAD + 2-Methyl-3-oxoadipate  (cytosol)
   Genes: CP046176_1_517